One subsystem of Lactobacillus johnsonii strain 117x (Tjmoutinho/Lactobacillus), a genome-scale metabolic model of Lactobacillus johnsonii: 3 reactions and 1 gene.
The model file names no subsystems; reactions are grouped by the subsystem or pathway that their identifiers have in BiGG, VMH, KEGG or MetaCyc, so a group may be only a fragment of its pathway.

reaction | equation | compartment | EC | gene rule | PMID
rxn07875 | H2O + NAD + Geranial ⇌ NADH + 2 H+ + Geranic acid | cytosol | 1.2.1.-, 1.2.1.86 | 33959_._332_._peg_._347 | -
rxn07876 | H2O + NAD + (R)-(+)-Citronellal ⇌ NADH + 2 H+ + Citronellate | cytosol | 1.2.1.- | 33959_._332_._peg_._347 | -
rxn07885 | H2O + NAD + (S)-(-)-Citronellal ⇌ NADH + 2 H+ + Citronellate | cytosol | 1.2.1.- | 33959_._332_._peg_._347 | -

Subsystem: Geraniol degradation